Membrane bioenergetics in an organism or community that the file does not name
Subsystem of SRR9222117.asm1 (Gibbons-Lab/2021_microbiome_course_data), a genome-scale metabolic model of an organism or community that the file does not name. It holds 4 reactions and 5 genes.
The model file names no subsystems; reactions are grouped by the subsystem or pathway that their identifiers have in BiGG, VMH, KEGG or MetaCyc, so a group may be only a fragment of its pathway.

1. FMN reductase  NADPH dependent
   FMN C17H19N4O9P + H+ + Nicotinamide adenine dinucleotide phosphate - reduced -> Flavin mononucleotide reduced C17H21N4O9P + Nicotinamide adenine dinucleotide phosphate  (cytosol)

2. Menaquinol oxidase  71 protons
   2 H+ [cytosol] + Menaquinol 7 [cytosol] + 0.5 O2 [cytosol] -> H2O [cytosol] + 2 H+ [extracellular space] + Menaquinone 7 [cytosol]
   Genes: k141_157_93 and k141_157_94

3. NADH dehydrogenase  Menaquinone 7  no proton
   H+ + Menaquinone 7 + Nicotinamide adenine dinucleotide - reduced -> Menaquinol 7 + Nicotinamide adenine dinucleotide  (cytosol)
   Genes: k141_116_43

4. Nitrate reductase
   2 H+ [cytosol] + Menaquinol 7 [cytosol] + Nitrate [cytosol] -> H2O [cytosol] + 2 H+ [extracellular space] + Menaquinone 7 [cytosol] + Nitrite [cytosol]
   Genes: k141_178_27 or (k141_157_84 and k141_178_27)

Genes: k141_157_93, k141_157_94, k141_116_43, k141_178_27, k141_157_84